# Cardiolipin Biosynthesis CL(18:1(9Z)/18:0/22:6(4Z,7Z,10Z,13Z,16Z,19Z)/18:4(6Z,9Z,12Z,15Z)) (SMP0214566)

Organism: Homo sapiens
Category: Metabolic

## Summary
Cardiolipin (CL) is an important component of the inner mitochondrial membrane where it constitutes about 20% of the total lipid composition. It is essential for the optimal function of numerous enzymes that are involved in mitochondrial energy metabolism (Wikipedia). Cardiolipin biosynthesis occurs mainly in the mitochondria, but there also exists an alternative synthesis route for CDP-diacylglycerol that takes place in the endoplasmic reticulum. This second route may supplement this pathway. All membrane-localized enzymes are coloured dark green in the image. First, dihydroxyacetone phosphate (or glycerone phosphate) from glycolysis is used by the cytosolic enzyme glycerol-3-phosphate dehydrogenase [NAD(+)] to synthesize sn-glycerol 3-phosphate. Second, the mitochondrial outer membrane enzyme glycerol-3-phosphate acyltransferase esterifies an acyl-group to the sn-1 position of sn-glycerol 3-phosphate to form 1-acyl-sn-glycerol 3-phosphate (lysophosphatidic acid or LPA). Third, the enzyme 1-acyl-sn-glycerol-3-phosphate acyltransferase converts LPA into phosphatidic acid (PA or 1,2-diacyl-sn-glycerol 3-phosphate) by esterifying an acyl-group to the sn-2 position of the glycerol backbone. PA is then transferred to the inner mitochondrial membrane to continue cardiolipin synthesis. Fourth, magnesium-dependent phosphatidate cytidylyltransferase catalyzes the conversion of PA into CDP-diacylglycerol. Fifth, CDP-diacylglycerol--glycerol-3-phosphate 3-phosphatidyltransferase synthesizes phosphatidylglycerophosphate (PGP). Sixth, phosphatidylglycerophosphatase and protein-tyrosine phosphatase dephosphorylates PGP to form phosphatidylglycerol (PG). Last, cardiolipin synthase catalyzes the synthesis of cardiolipin by transferring a phosphatidyl group from a second CDP-diacylglycerol to PG. It requires a divalent metal cation cofactor.

## Proteins
Glycerol-3-phosphate dehydrogenase [NAD(+)], cytoplasmic (GPD1, P21695); 1-Acyl-sn-glycerol-3-phosphate acyltransferase epsilon (AGPAT5, Q9NUQ2); Phosphatidate cytidylyltransferase 2 (CDS2, O95674); CDP-diacylglycerol--glycerol-3-phosphate 3-phosphatidyltransferase, mitochondrial (PGS1, Q32NB8); Phosphatidylglycerophosphatase and protein-tyrosine phosphatase 1 (PTPMT1, Q8WUK0); Cardiolipin synthase (CRLS1, Q9UJA2); Glycerol-3-phosphate acyltransferase

## Genes in the diagram
GPAM

## Metabolites
CDP-DG(18:1(9Z)/18:0); Coenzyme A; Cytidine monophosphate; Cytidine triphosphate; Dihydroxyacetone phosphate; Glycerol 3-phosphate; Hydrogen Ion; LysoPA(18:1(9Z)/0:0); NAD; NADH; Oleoyl-CoA; PA(18:1(9Z)/18:0); PG(16:0/16:0); PGP(18:1(9Z)/18:0); Phosphate; Pyrophosphate; Stearoyl-CoA; Water

## Reactions among these elements
1. Dihydroxyacetone phosphate + NADH => Glycerol 3-phosphate + NAD; catalyst: Glycerol-3-phosphate dehydrogenase [NAD(+)], cytoplasmic (GPD1)
2. Oleoyl-CoA + Glycerol 3-phosphate => Coenzyme A + LysoPA(18:1(9Z)/0:0); catalyst: Glycerol-3-phosphate acyltransferase (GPAM), glycerol-3-phosphate acyltransferase
3. LysoPA(18:1(9Z)/0:0) + Stearoyl-CoA => PA(18:1(9Z)/18:0) + Coenzyme A; catalyst: 1-Acyl-sn-glycerol-3-phosphate acyltransferase epsilon (AGPAT5)
4. Cytidine triphosphate + PA(18:1(9Z)/18:0) => Pyrophosphate + CDP-DG(18:1(9Z)/18:0); catalyst: Phosphatidate cytidylyltransferase 2 (CDS2)
5. CDP-DG(18:1(9Z)/18:0) + Glycerol 3-phosphate => PGP(18:1(9Z)/18:0) + Cytidine monophosphate; catalyst: CDP-diacylglycerol--glycerol-3-phosphate 3-phosphatidyltransferase, mitochondrial (PGS1)

## References
PMID 16678169, PMID 21173190, PMID 22409430, PMID 16460752, PMID 24549054, PMID 7772607, PMID 14702039, PMID 17974005